Ascorbate and aldarate metabolism in Fusobacterium periodonticum (metagenomic species pangenome msp_1783)
Subsystem of Gut microbiome atlas model msp_1783, a genome-scale metabolic model of Fusobacterium periodonticum (metagenomic species pangenome msp_1783). It holds 3 reactions.
The model file names no subsystems; reactions are grouped by the subsystem or pathway that their identifiers have in BiGG, VMH, KEGG or MetaCyc, so a group may be only a fragment of its pathway.

1. D-Glucuronolactone:NAD+ oxidoreductase (rxn02122), EC 1.2.1.3
   2 H2O + NAD + Glucurone → NADH + 3 H+ + D-Glucarate  (cytosol)

2. rxn07486, EC 2.7.1.69
   L-Ascorbate + H+ + Protein N-pros-phosphohistidine → Protein histidine + L-Ascorbate 6-phosphate  (cytosol)

3. rxn07489, EC 3.1.3.-
   H2O + L-Galactose 1-phosphate → Phosphate + H+ + L-Galactose  (cytosol)